Cardiolipin Biosynthesis CL(22:5(7Z,10Z,13Z,16Z,19Z)/16:0/22:6(4Z,7Z,10Z,13Z,16Z,19Z)/22:5(4Z,7Z,10Z,13Z,16Z)) (SMP0030051, PW030929)

Organism: Homo sapiens
Category: Metabolic

Summary
Cardiolipin (CL) is an important component of the inner mitochondrial membrane where it constitutes about 20% of the total lipid composition. It is essential for the optimal function of numerous enzymes that are involved in mitochondrial energy metabolism. (Wikipedia) Cardiolipin biosynthesis occurs mainly in the mitochondria, but there also exists an alternative synthesis route for CDP-diacylglycerol that takes place in the endoplasmic reticulum. This second route may supplement this pathway. All membrane-localized enzymes are coloured dark green in the image. First, dihydroxyacetone phosphate (or glycerone phosphate) from glycolysis is used by the cytosolic enzyme glycerol-3-phosphate dehydrogenase [NAD(+)] to synthesize sn-glycerol 3-phosphate. Second, the mitochondrial outer membrane enzyme glycerol-3-phosphate acyltransferase esterifies an acyl-group to the sn-1 position of sn-glycerol 3-phosphate to form 1-acyl-sn-glycerol 3-phosphate (lysophosphatidic acid or LPA). Third, the enzyme 1-acyl-sn-glycerol-3-phosphate acyltransferase converts LPA into phosphatidic acid (PA or 1,2-diacyl-sn-glycerol 3-phosphate) by esterifying an acyl-group to the sn-2 position of the glycerol backbone. PA is then transferred to the inner mitochondrial membrane to continue cardiolipin synthesis. Fourth, magnesium-dependent phosphatidate cytidylyltransferase catalyzes the conversion of PA into CDP-diacylglycerol. Fifth, CDP-diacylglycerol--glycerol-3-phosphate 3-phosphatidyltransferase synthesizes phosphatidylglycerophosphate (PGP). Sixth, phosphatidylglycerophosphatase and protein-tyrosine phosphatase dephosphorylates PGP to form phosphatidylglycerol (PG). Last, cardiolipin synthase catalyzes the synthesis of cardiolipin by transferring a phosphatidyl group from a second CDP-diacylglycerol to PG. It requires a divalent metal cation cofactor.

Reactions and transport
1. NADH + Dihydroxyacetone phosphate + Hydrogen Ion => NAD + Glycerol 3-phosphate; catalyst: Glycerol-3-phosphate dehydrogenase [NAD(+)], cytoplasmic (GPD1)
2. Clupanodonoyl-CoA + Glycerol 3-phosphate => Coenzyme A + LPA(22:5(7Z,10Z,13Z,16Z,19Z)/0:0); catalyst: Glycerol-3-phosphate acyltransferase 1, mitochondrial (GPAM)
3. Palmityl-CoA + LPA(22:5(7Z,10Z,13Z,16Z,19Z)/0:0) => Coenzyme A + PA(22:5(7Z,10Z,13Z,16Z,19Z)/16:0); catalyst: 1-acyl-sn-glycerol-3-phosphate acyltransferase epsilon (AGPAT5)
4. Cytidine triphosphate + PA(22:5(7Z,10Z,13Z,16Z,19Z)/16:0) => Pyrophosphate + CDP-DG(22:5(7Z,10Z,13Z,16Z,19Z)/16:0); catalyst: Phosphatidate cytidylyltransferase 2 (CDS2); EC 2.7.7.41
5. Glycerol 3-phosphate + CDP-DG(22:5(7Z,10Z,13Z,16Z,19Z)/16:0) => Cytidine monophosphate + PGP(22:5(7Z,10Z,13Z,16Z,19Z)/16:0); catalyst: CDP-diacylglycerol--glycerol-3-phosphate 3-phosphatidyltransferase, mitochondrial (PGS1); EC 2.7.8.5
6. PGP(22:5(7Z,10Z,13Z,16Z,19Z)/16:0) + Water => PG(22:5(7Z,10Z,13Z,16Z,19Z)/16:0) + Phosphate; catalyst: Phosphatidylglycerophosphatase and protein-tyrosine phosphatase 1 (PTPMT1)
7. PG(22:5(7Z,10Z,13Z,16Z,19Z)/16:0) + CDP-DG(22:6(4Z,7Z,10Z,13Z,16Z,19Z)/22:5(4Z,7Z,10Z,13Z,16Z)) => Cytidine monophosphate + CL(22:5(7Z,10Z,13Z,16Z,19Z)/16:0/22:6(4Z,7Z,10Z,13Z,16Z,19Z)/22:5(4Z,7Z,10Z,13Z,16Z)); catalyst: Cardiolipin synthase (CRLS1)

Linked pathways
Glycolysis via Dihydroxyacetone phosphate

Proteins
Phosphatidate cytidylyltransferase 2 (CDS2, O95674); Cardiolipin synthase (CRLS1, Q9UJA2); CDP-diacylglycerol--glycerol-3-phosphate 3-phosphatidyltransferase, mitochondrial (PGS1, Q32NB8); Glycerol-3-phosphate acyltransferase 1, mitochondrial (GPAM, Q9HCL2); Glycerol-3-phosphate dehydrogenase [NAD(+)], cytoplasmic (GPD1, P21695); Phosphatidylglycerophosphatase and protein-tyrosine phosphatase 1 (PTPMT1, Q8WUK0); 1-acyl-sn-glycerol-3-phosphate acyltransferase epsilon (AGPAT5, Q9NUQ2)

Metabolites
CDP-DG(22:5(7Z,10Z,13Z,16Z,19Z)/16:0); CDP-DG(22:6(4Z,7Z,10Z,13Z,16Z,19Z)/22:5(4Z,7Z,10Z,13Z,16Z)); CL(22:5(7Z,10Z,13Z,16Z,19Z)/16:0/22:6(4Z,7Z,10Z,13Z,16Z,19Z)/22:5(4Z,7Z,10Z,13Z,16Z)); Clupanodonoyl-CoA; Coenzyme A; Cytidine monophosphate; Cytidine triphosphate; Dihydroxyacetone phosphate; Glycerol 3-phosphate; Hydrogen Ion; LPA(22:5(7Z,10Z,13Z,16Z,19Z)/0:0); NAD; NADH; PA(22:5(7Z,10Z,13Z,16Z,19Z)/16:0); PG(22:5(7Z,10Z,13Z,16Z,19Z)/16:0); PGP(22:5(7Z,10Z,13Z,16Z,19Z)/16:0); Palmityl-CoA; Phosphate; Pyrophosphate; Water

References
PMID 16678169, PMID 21173190, PMID 22409430, PMID 18238778, PMID 16460752, PMID 24549054, PMID 7772607, PMID 14702039, PMID 17974005